O-glycan degradation in Salmonella enterica subsp enterica serovar Paratyphi A str ATCC 9150
Subsystem of AGORA2 Salmonella enterica subsp enterica serovar Paratyphi A str ATCC 9150, a genome-scale metabolic model of Salmonella enterica subsp enterica serovar Paratyphi A str ATCC 9150, version 2.01. It holds 5 reactions and 4 genes.

- CMP-N-acetyl-beta-neuraminate(2-) + ganglioside GM1 <=> CMP + GD1b + proton in the cytosol. GD1b synthase, encoded by SEEPA511_RS06895 or WP_000348074.1.
- N-Acetyl-D-galactosaminyl-1,4-beta-N-acetylneuraminyl-2,3-alpha-D- galactosyl-1,4-beta-D-glucosylceramide + CMP-N-acetyl-beta-neuraminate(2-) <=> CMP + GD2 + proton in the cytosol. GD2 synthase, encoded by SEEPA511_RS06895 or WP_000348074.1.
- CMP-N-acetyl-beta-neuraminate(2-) + GT1a <=> CMP + GQ1 + proton in the cytosol. GQ1 synthase, encoded by WP_000348074.1 or SEEPA511_RS06895.
- CMP-N-acetyl-beta-neuraminate(2-) + N-acetylneuraminosyl-D-galactosyl-N-acetyl-D-galactosaminyl-(N-acetylneuraminosyl)-D-galactosyl-D-glucosylceramide dianion <=> CMP + GT1b + proton in the cytosol. GT1b synthase, encoded by WP_000348074.1 or SEEPA511_RS06895.
- GT1b + Water => N-acetylneuraminate + GD1b in the cytosol. Sialidase, Cytosol (Neu2), encoded by WP_000871562.1 or SEEPA511_RS00315.